Pathway: Metabolic pathways - Comamonas sp. B21-038 (part 1 of 5)
KEGG pathway comb01100
Organism: Comamonas sp. B21-038 (Prokaryotes > Bacteria > Betaproteobacteria > Comamonas)
Derived from the reference map by orthology, which does not show that the pathway is active here.
Only part of this genome's gene assignments is listed here.
Class: Pathway map

[Fatty acid biosynthesis, elongation (module M00083, complete in this genome)]
(1) Acetyl-[acyl-carrier protein] + Malonyl-[acyl-carrier protein] <=> Acetoacetyl-[acp]. Acetyl-[acyl-carrier protein] + Malonyl-[acyl-carrier protein] <=> Acetoacetyl-[acp] + CO2 + Acyl-carrier protein (R04355, EC 2.3.1.41). Catalysed by 3-oxoacyl-[acyl-carrier-protein] synthase I: fabB (MJ205_17185).
(2) Acetoacetyl-[acp] <=> (3R)-3-Hydroxybutanoyl-[acyl-carrier protein]. (3R)-3-Hydroxybutanoyl-[acyl-carrier protein] + NADP+ <=> Acetoacetyl-[acp] + NADPH + H+ (R04533, EC 1.1.1.100). Catalysed by 3-oxoacyl-[acyl-carrier protein] reductase: MJ205_05305, MJ205_05460, MJ205_06720.
(3) (3R)-3-Hydroxybutanoyl-[acyl-carrier protein] <=> But-2-enoyl-[acyl-carrier protein]. (3R)-3-Hydroxybutanoyl-[acyl-carrier protein] <=> But-2-enoyl-[acyl-carrier protein] + H2O (R04428, EC 4.2.1.59). Catalysed by 3-hydroxyacyl-[acyl-carrier protein] dehydratase / trans-2-decenoyl-[acyl-carrier protein] isomerase: fabA (MJ205_17190); 3-hydroxyacyl-[acyl-carrier-protein] dehydratase: fabZ (MJ205_05830).
(4) But-2-enoyl-[acyl-carrier protein] <=> Butyryl-[acp]. Butyryl-[acp] + NAD+ <=> But-2-enoyl-[acyl-carrier protein] + NADH + H+ (R04429, EC 1.3.1.9). Catalysed by enoyl-[acyl-carrier protein] reductase I: fabI (MJ205_06445). Alternatively: Butyryl-[acp] + NADP+ <=> But-2-enoyl-[acyl-carrier protein] + NADPH + H+ (R04430, EC 1.3.1.10). Catalysed by enoyl-[acyl-carrier protein] reductase I: fabI.
(5) Butyryl-[acp] + Malonyl-[acyl-carrier protein] <=> 3-Oxohexanoyl-[acp]. Butyryl-[acp] + Malonyl-[acyl-carrier protein] <=> 3-Oxohexanoyl-[acp] + CO2 + Acyl-carrier protein (R04952, EC 2.3.1.41). Catalysed by 3-oxoacyl-[acyl-carrier-protein] synthase I: fabB.
(6) 3-Oxohexanoyl-[acp] <=> (3R)-3-Hydroxyhexanoyl-[acyl-carrier protein]. (3R)-3-Hydroxyhexanoyl-[acyl-carrier protein] + NADP+ <=> 3-Oxohexanoyl-[acp] + NADPH + H+ (R04953, EC 1.1.1.100). Catalysed by 3-oxoacyl-[acyl-carrier protein] reductase: MJ205_05305, MJ205_05460, MJ205_06720.
(7) (3R)-3-Hydroxyhexanoyl-[acyl-carrier protein] <=> trans-Hex-2-enoyl-[acp]. (3R)-3-Hydroxyhexanoyl-[acyl-carrier protein] <=> trans-Hex-2-enoyl-[acp] + H2O (R04954, EC 4.2.1.59). Catalysed by 3-hydroxyacyl-[acyl-carrier protein] dehydratase / trans-2-decenoyl-[acyl-carrier protein] isomerase: fabA; 3-hydroxyacyl-[acyl-carrier-protein] dehydratase: fabZ.
(8) trans-Hex-2-enoyl-[acp] <=> Hexanoyl-[acp]. Hexanoyl-[acp] + NAD+ <=> trans-Hex-2-enoyl-[acp] + NADH + H+ (R04955, EC 1.3.1.9). Catalysed by enoyl-[acyl-carrier protein] reductase I: fabI. Alternatively: Hexanoyl-[acp] + NADP+ <=> trans-Hex-2-enoyl-[acp] + NADPH + H+ (R04956, EC 1.3.1.10). Catalysed by enoyl-[acyl-carrier protein] reductase I: fabI.
(9) Hexanoyl-[acp] + Malonyl-[acyl-carrier protein] <=> 3-Oxooctanoyl-[acp]. Hexanoyl-[acp] + Malonyl-[acyl-carrier protein] <=> 3-Oxooctanoyl-[acp] + CO2 + Acyl-carrier protein (R04957, EC 2.3.1.41). Catalysed by 3-oxoacyl-[acyl-carrier-protein] synthase I: fabB.
(10) 3-Oxooctanoyl-[acp] <=> (3R)-3-Hydroxyoctanoyl-[acyl-carrier protein]. (3R)-3-Hydroxyoctanoyl-[acyl-carrier protein] + NADP+ <=> 3-Oxooctanoyl-[acp] + NADPH + H+ (R04536, EC 1.1.1.100). Catalysed by 3-oxoacyl-[acyl-carrier protein] reductase: MJ205_05305, MJ205_05460, MJ205_06720.
(11) (3R)-3-Hydroxyoctanoyl-[acyl-carrier protein] <=> trans-Oct-2-enoyl-[acp]. (3R)-3-Hydroxyoctanoyl-[acyl-carrier protein] <=> trans-Oct-2-enoyl-[acp] + H2O (R04537, EC 4.2.1.59). Catalysed by 3-hydroxyacyl-[acyl-carrier protein] dehydratase / trans-2-decenoyl-[acyl-carrier protein] isomerase: fabA; 3-hydroxyacyl-[acyl-carrier-protein] dehydratase: fabZ.
(12) trans-Oct-2-enoyl-[acp] <=> Octanoyl-[acp]. Octanoyl-[acp] + NAD+ <=> trans-Oct-2-enoyl-[acp] + NADH + H+ (R04958, EC 1.3.1.9). Catalysed by enoyl-[acyl-carrier protein] reductase I: fabI. Alternatively: Octanoyl-[acp] + NADP+ <=> trans-Oct-2-enoyl-[acp] + NADPH + H+ (R04959, EC 1.3.1.10). Catalysed by enoyl-[acyl-carrier protein] reductase I: fabI.
(13) Octanoyl-[acp] + Malonyl-[acyl-carrier protein] <=> 3-Oxodecanoyl-[acp]. Octanoyl-[acp] + Malonyl-[acyl-carrier protein] <=> 3-Oxodecanoyl-[acp] + CO2 + Acyl-carrier protein (R04960, EC 2.3.1.41). Catalysed by 3-oxoacyl-[acyl-carrier-protein] synthase I: fabB.
(14) 3-Oxodecanoyl-[acp] <=> (3R)-3-Hydroxydecanoyl-[acyl-carrier protein]. (3R)-3-Hydroxydecanoyl-[acyl-carrier protein] + NADP+ <=> 3-Oxodecanoyl-[acp] + NADPH (R04534, EC 1.1.1.100). Catalysed by 3-oxoacyl-[acyl-carrier protein] reductase: MJ205_05305, MJ205_05460, MJ205_06720.
(15) (3R)-3-Hydroxydecanoyl-[acyl-carrier protein] <=> trans-Dec-2-enoyl-[acp]. (3R)-3-Hydroxydecanoyl-[acyl-carrier protein] <=> trans-Dec-2-enoyl-[acp] + H2O (R04535, EC 4.2.1.59). Catalysed by 3-hydroxyacyl-[acyl-carrier protein] dehydratase / trans-2-decenoyl-[acyl-carrier protein] isomerase: fabA; 3-hydroxyacyl-[acyl-carrier-protein] dehydratase: fabZ.
(16) trans-Dec-2-enoyl-[acp] <=> Decanoyl-[acp]. Decanoyl-[acp] + NAD+ <=> trans-Dec-2-enoyl-[acp] + NADH + H+ (R04961, EC 1.3.1.9). Catalysed by enoyl-[acyl-carrier protein] reductase I: fabI. Alternatively: Decanoyl-[acp] + NADP+ <=> trans-Dec-2-enoyl-[acp] + NADPH + H+ (R04962, EC 1.3.1.10). Catalysed by enoyl-[acyl-carrier protein] reductase I: fabI.
(17) Decanoyl-[acp] + Malonyl-[acyl-carrier protein] <=> 3-Oxododecanoyl-[acp]. Decanoyl-[acp] + Malonyl-[acyl-carrier protein] <=> 3-Oxododecanoyl-[acp] + CO2 + Acyl-carrier protein (R04963, EC 2.3.1.41). Catalysed by 3-oxoacyl-[acyl-carrier-protein] synthase I: fabB.
(18) 3-Oxododecanoyl-[acp] <=> (3R)-3-Hydroxydodecanoyl-[acyl-carrier protein]. (3R)-3-Hydroxydodecanoyl-[acyl-carrier protein] + NADP+ <=> 3-Oxododecanoyl-[acp] + NADPH + H+ (R04964, EC 1.1.1.100). Catalysed by 3-oxoacyl-[acyl-carrier protein] reductase: MJ205_05305, MJ205_05460, MJ205_06720.
(19) (3R)-3-Hydroxydodecanoyl-[acyl-carrier protein] <=> trans-Dodec-2-enoyl-[acp]. (3R)-3-Hydroxydodecanoyl-[acyl-carrier protein] <=> trans-Dodec-2-enoyl-[acp] + H2O (R04965, EC 4.2.1.59). Catalysed by 3-hydroxyacyl-[acyl-carrier protein] dehydratase / trans-2-decenoyl-[acyl-carrier protein] isomerase: fabA; 3-hydroxyacyl-[acyl-carrier-protein] dehydratase: fabZ.
(20) trans-Dodec-2-enoyl-[acp] <=> Dodecanoyl-[acyl-carrier protein]. Dodecanoyl-[acyl-carrier protein] + NAD+ <=> trans-Dodec-2-enoyl-[acp] + NADH + H+ (R04724, EC 1.3.1.9). Catalysed by enoyl-[acyl-carrier protein] reductase I: fabI. Alternatively: Dodecanoyl-[acyl-carrier protein] + NADP+ <=> trans-Dodec-2-enoyl-[acp] + NADPH + H+ (R04725, EC 1.3.1.10). Catalysed by enoyl-[acyl-carrier protein] reductase I: fabI.
(21) Dodecanoyl-[acyl-carrier protein] + Malonyl-[acyl-carrier protein] <=> 3-Oxotetradecanoyl-[acp]. Dodecanoyl-[acyl-carrier protein] + Malonyl-[acyl-carrier protein] <=> 3-Oxotetradecanoyl-[acp] + CO2 + Acyl-carrier protein (R04726, EC 2.3.1.41). Catalysed by 3-oxoacyl-[acyl-carrier-protein] synthase I: fabB.
(22) 3-Oxotetradecanoyl-[acp] <=> (3R)-3-Hydroxytetradecanoyl-[acyl-carrier protein]. (3R)-3-Hydroxytetradecanoyl-[acyl-carrier protein] + NADP+ <=> 3-Oxotetradecanoyl-[acp] + NADPH + H+ (R04566, EC 1.1.1.100). Catalysed by 3-oxoacyl-[acyl-carrier protein] reductase: MJ205_05305, MJ205_05460, MJ205_06720.
(23) (3R)-3-Hydroxytetradecanoyl-[acyl-carrier protein] <=> trans-Tetradec-2-enoyl-[acp]. (3R)-3-Hydroxytetradecanoyl-[acyl-carrier protein] <=> trans-Tetradec-2-enoyl-[acp] + H2O (R04568, EC 4.2.1.59). Catalysed by 3-hydroxyacyl-[acyl-carrier protein] dehydratase / trans-2-decenoyl-[acyl-carrier protein] isomerase: fabA; 3-hydroxyacyl-[acyl-carrier-protein] dehydratase: fabZ.
(24) trans-Tetradec-2-enoyl-[acp] <=> Tetradecanoyl-[acp]. Tetradecanoyl-[acp] + NAD+ <=> trans-Tetradec-2-enoyl-[acp] + NADH + H+ (R04966, EC 1.3.1.9). Catalysed by enoyl-[acyl-carrier protein] reductase I: fabI. Alternatively: Tetradecanoyl-[acp] + NADP+ <=> trans-Tetradec-2-enoyl-[acp] + NADPH + H+ (R04967, EC 1.3.1.10). Catalysed by enoyl-[acyl-carrier protein] reductase I: fabI.
(25) Tetradecanoyl-[acp] + Malonyl-[acyl-carrier protein] <=> 3-Oxohexadecanoyl-[acp]. Tetradecanoyl-[acp] + Malonyl-[acyl-carrier protein] <=> 3-Oxohexadecanoyl-[acp] + CO2 + Acyl-carrier protein (R04968, EC 2.3.1.41). Catalysed by 3-oxoacyl-[acyl-carrier-protein] synthase I: fabB.
(26) 3-Oxohexadecanoyl-[acp] <=> (3R)-3-Hydroxypalmitoyl-[acyl-carrier protein]. (3R)-3-Hydroxypalmitoyl-[acyl-carrier protein] + NADP+ <=> 3-Oxohexadecanoyl-[acp] + NADPH + H+ (R04543, EC 1.1.1.100). Catalysed by 3-oxoacyl-[acyl-carrier protein] reductase: MJ205_05305, MJ205_05460, MJ205_06720.
(27) (3R)-3-Hydroxypalmitoyl-[acyl-carrier protein] <=> trans-Hexadec-2-enoyl-[acp]. (3R)-3-Hydroxypalmitoyl-[acyl-carrier protein] <=> trans-Hexadec-2-enoyl-[acp] + H2O (R04544, EC 4.2.1.59). Catalysed by 3-hydroxyacyl-[acyl-carrier protein] dehydratase / trans-2-decenoyl-[acyl-carrier protein] isomerase: fabA; 3-hydroxyacyl-[acyl-carrier-protein] dehydratase: fabZ.
(28) trans-Hexadec-2-enoyl-[acp] <=> Hexadecanoyl-[acp]. Hexadecanoyl-[acp] + NAD+ <=> trans-Hexadec-2-enoyl-[acp] + NADH + H+ (R04969, EC 1.3.1.9). Catalysed by enoyl-[acyl-carrier protein] reductase I: fabI. Alternatively: Hexadecanoyl-[acp] + NADP+ <=> trans-Hexadec-2-enoyl-[acp] + NADPH + H+ (R04970, EC 1.3.1.10). Catalysed by enoyl-[acyl-carrier protein] reductase I: fabI.

[beta-Oxidation (module M00087, complete in this genome)]
(1) Palmitoyl-CoA <=> trans-Hexadec-2-enoyl-CoA. Palmitoyl-CoA + FAD <=> trans-Hexadec-2-enoyl-CoA + FADH2 (R01279, EC 1.3.8.7). Catalysed by acyl-CoA dehydrogenase: MJ205_17505.
(2) trans-Hexadec-2-enoyl-CoA <=> (S)-3-Hydroxyhexadecanoyl-CoA. Reaction R04738.
(3) (S)-3-Hydroxyhexadecanoyl-CoA <=> 3-Oxopalmitoyl-CoA. (S)-3-Hydroxyhexadecanoyl-CoA + NAD+ <=> 3-Oxopalmitoyl-CoA + NADH + H+ (R04737, EC 1.1.1.35). Catalysed by 3-hydroxyacyl-CoA dehydrogenase: MJ205_23415.
(4) 3-Oxopalmitoyl-CoA <=> Tetradecanoyl-CoA + Acetyl-CoA. Reaction R03991.
(5) Tetradecanoyl-CoA <=> trans-Tetradec-2-enoyl-CoA. Tetradecanoyl-CoA + FAD <=> trans-Tetradec-2-enoyl-CoA + FADH2 (R03990, EC 1.3.8.7). Catalysed by acyl-CoA dehydrogenase: MJ205_17505.
(6) trans-Tetradec-2-enoyl-CoA <=> (S)-3-Hydroxytetradecanoyl-CoA. Reaction R04740.
(7) (S)-3-Hydroxytetradecanoyl-CoA <=> 3-Oxotetradecanoyl-CoA. (S)-3-Hydroxytetradecanoyl-CoA + NAD+ <=> 3-Oxotetradecanoyl-CoA + NADH (R04739, EC 1.1.1.35). Catalysed by 3-hydroxyacyl-CoA dehydrogenase: MJ205_23415.
(8) 3-Oxotetradecanoyl-CoA <=> Lauroyl-CoA + Acetyl-CoA. Reaction R03858.
(9) Lauroyl-CoA <=> 2-trans-Dodecenoyl-CoA. Lauroyl-CoA + FAD <=> 2-trans-Dodecenoyl-CoA + FADH2 (R03857, EC 1.3.8.7). Catalysed by acyl-CoA dehydrogenase: MJ205_17505.
(10) 2-trans-Dodecenoyl-CoA <=> (S)-3-Hydroxydodecanoyl-CoA. Reaction R04170.
(11) (S)-3-Hydroxydodecanoyl-CoA <=> 3-Oxododecanoyl-CoA. (S)-3-Hydroxydodecanoyl-CoA + NAD+ <=> 3-Oxododecanoyl-CoA + NADH + H+ (R04741, EC 1.1.1.35). Catalysed by 3-hydroxyacyl-CoA dehydrogenase: MJ205_23415.
(12) 3-Oxododecanoyl-CoA <=> Decanoyl-CoA + Acetyl-CoA. Reaction R04742.
(13) Decanoyl-CoA <=> trans-Dec-2-enoyl-CoA. Decanoyl-CoA + FAD <=> trans-Dec-2-enoyl-CoA + FADH2 (R04754, EC 1.3.8.7). Catalysed by acyl-CoA dehydrogenase: MJ205_17505.
(14) trans-Dec-2-enoyl-CoA <=> (S)-Hydroxydecanoyl-CoA. Reaction R04744.
(15) (S)-Hydroxydecanoyl-CoA <=> 3-Oxodecanoyl-CoA. (S)-Hydroxydecanoyl-CoA + NAD+ <=> 3-Oxodecanoyl-CoA + NADH + H+ (R04743, EC 1.1.1.35). Catalysed by 3-hydroxyacyl-CoA dehydrogenase: MJ205_23415.
(16) 3-Oxodecanoyl-CoA <=> Octanoyl-CoA + Acetyl-CoA. Reaction R03778.
(17) Octanoyl-CoA <=> trans-Oct-2-enoyl-CoA. Octanoyl-CoA + FAD <=> trans-Oct-2-enoyl-CoA + FADH2 (R03777, EC 1.3.8.7). Catalysed by acyl-CoA dehydrogenase: MJ205_17505.
(18) trans-Oct-2-enoyl-CoA <=> (S)-3-Hydroxyoctanoyl-CoA. Reaction R04746.
(19) (S)-3-Hydroxyoctanoyl-CoA <=> 3-Oxooctanoyl-CoA. (S)-3-Hydroxyoctanoyl-CoA + NAD+ <=> 3-Oxooctanoyl-CoA + NADH + H+ (R04745, EC 1.1.1.35). Catalysed by 3-hydroxyacyl-CoA dehydrogenase: MJ205_23415.
(20) 3-Oxooctanoyl-CoA <=> Hexanoyl-CoA + Acetyl-CoA. Reaction R04747.
(21) Hexanoyl-CoA <=> trans-Hex-2-enoyl-CoA. Hexanoyl-CoA + FAD <=> trans-Hex-2-enoyl-CoA + FADH2 (R04751, EC 1.3.8.7). Catalysed by acyl-CoA dehydrogenase: MJ205_17505.
(22) trans-Hex-2-enoyl-CoA <=> (S)-Hydroxyhexanoyl-CoA. Reaction R04749.
(23) (S)-Hydroxyhexanoyl-CoA <=> 3-Oxohexanoyl-CoA. (S)-Hydroxyhexanoyl-CoA + NAD+ <=> 3-Oxohexanoyl-CoA + NADH + H+ (R04748, EC 1.1.1.35). Catalysed by 3-hydroxyacyl-CoA dehydrogenase: MJ205_23415.
(24) 3-Oxohexanoyl-CoA <=> Butanoyl-CoA + Acetyl-CoA. Acetyl-CoA + Butanoyl-CoA <=> CoA + 3-Oxohexanoyl-CoA (R01177, EC 2.3.1.9). Catalysed by acetyl-CoA C-acetyltransferase: MJ205_20355.
(25) Butanoyl-CoA <=> Crotonoyl-CoA. Butanoyl-CoA + FAD <=> FADH2 + Crotonoyl-CoA (R01175, EC 1.3.8.7). Catalysed by acyl-CoA dehydrogenase: MJ205_17505.
(26) Crotonoyl-CoA <=> (S)-3-Hydroxybutanoyl-CoA. Reaction R03026.
(27) (S)-3-Hydroxybutanoyl-CoA <=> Acetoacetyl-CoA. (S)-3-Hydroxybutanoyl-CoA + NAD+ <=> Acetoacetyl-CoA + NADH + H+ (R01975, EC 1.1.1.35). Catalysed by 3-hydroxyacyl-CoA dehydrogenase: MJ205_23415.
(28) Acetoacetyl-CoA <=> Acetyl-CoA. 2 Acetyl-CoA <=> CoA + Acetoacetyl-CoA (R00238, EC 2.3.1.9). Catalysed by acetyl-CoA C-acetyltransferase: MJ205_20355.

[Valine/isoleucine biosynthesis, pyruvate => valine / 2-oxobutanoate => isoleucine (module M00019, complete in this genome)]
(1) Pyruvate <=> (S)-2-Acetolactate. (S)-2-Acetolactate + CO2 <=> 2 Pyruvate (R00226, EC 2.2.1.6). Catalysed by acetolactate synthase I/II/III large subunit: MJ205_02190, MJ205_12435; acetolactate synthase I/III small subunit: ilvN (MJ205_12430).
(2) (S)-2-Acetolactate <=> 3-Hydroxy-3-methyl-2-oxobutanoic acid (R05071, EC 1.1.1.86). Catalysed by ketol-acid reductoisomerase: ilvC (MJ205_12425).
(3) 3-Hydroxy-3-methyl-2-oxobutanoic acid => (R)-2,3-Dihydroxy-3-methylbutanoate. (R)-2,3-Dihydroxy-3-methylbutanoate + NADP+ <=> 3-Hydroxy-3-methyl-2-oxobutanoic acid + NADPH + H+ (R04440, EC 1.1.1.86). Catalysed by ketol-acid reductoisomerase: ilvC.
* Alternative to steps 2-3: (S)-2-Acetolactate => (R)-2,3-Dihydroxy-3-methylbutanoate. (R)-2,3-Dihydroxy-3-methylbutanoate + NADP+ <=> (S)-2-Acetolactate + NADPH + H+ (R04439, EC 1.1.1.86). Catalysed by ketol-acid reductoisomerase: ilvC.
(4) (R)-2,3-Dihydroxy-3-methylbutanoate <=> 3-Methyl-2-oxobutanoic acid. (R)-2,3-Dihydroxy-3-methylbutanoate <=> 3-Methyl-2-oxobutanoic acid + H2O (R04441, EC 4.2.1.9). Catalysed by dihydroxy-acid dehydratase: ilvD (MJ205_14015).
(5) 3-Methyl-2-oxobutanoic acid <=> L-Valine. L-Valine + 2-Oxoglutarate <=> 3-Methyl-2-oxobutanoic acid + L-Glutamate (R01214, EC 2.6.1.42). Catalysed by branched-chain amino acid aminotransferase: MJ205_20675.
(6) New starting compound: 2-Oxobutanoate <=> (S)-2-Aceto-2-hydroxybutanoate. Pyruvate + 2-Oxobutanoate <=> (S)-2-Aceto-2-hydroxybutanoate + CO2 (R08648, EC 2.2.1.6). Catalysed by acetolactate synthase I/II/III large subunit: MJ205_02190, MJ205_12435; acetolactate synthase I/III small subunit: ilvN.
(7) (S)-2-Aceto-2-hydroxybutanoate <=> (R)-3-Hydroxy-3-methyl-2-oxopentanoate (R05069, EC 1.1.1.86). Catalysed by ketol-acid reductoisomerase: ilvC.
(8) (R)-3-Hydroxy-3-methyl-2-oxopentanoate => (R)-2,3-Dihydroxy-3-methylpentanoate. (R)-2,3-Dihydroxy-3-methylpentanoate + NADP+ <=> (R)-3-Hydroxy-3-methyl-2-oxopentanoate + NADPH + H+ (R05068, EC 1.1.1.86). Catalysed by ketol-acid reductoisomerase: ilvC.
(9) (R)-2,3-Dihydroxy-3-methylpentanoate <=> (S)-3-Methyl-2-oxopentanoic acid. (R)-2,3-Dihydroxy-3-methylpentanoate <=> (S)-3-Methyl-2-oxopentanoic acid + H2O (R05070, EC 4.2.1.9). Catalysed by dihydroxy-acid dehydratase: ilvD.
(10) (S)-3-Methyl-2-oxopentanoic acid <=> L-Isoleucine. L-Isoleucine + 2-Oxoglutarate <=> (S)-3-Methyl-2-oxopentanoic acid + L-Glutamate (R02199, EC 2.6.1.42). Catalysed by branched-chain amino acid aminotransferase: MJ205_20675.

[De novo purine biosynthesis, PRPP + glutamine => IMP (module M00048, complete in this genome)]
(1) 5-Phospho-alpha-D-ribose 1-diphosphate + L-Glutamine <=> 5-Phosphoribosylamine. 5-Phosphoribosylamine + Diphosphate + L-Glutamate <=> L-Glutamine + 5-Phospho-alpha-D-ribose 1-diphosphate + H2O (R01072, EC 2.4.2.14). Catalysed by amidophosphoribosyltransferase: purF (MJ205_06295).
(2) 5-Phosphoribosylamine <=> 5'-Phosphoribosylglycinamide. ATP + 5-Phosphoribosylamine + Glycine <=> ADP + Orthophosphate + 5'-Phosphoribosylglycinamide (R04144, EC 6.3.4.13). Catalysed by phosphoribosylamine---glycine ligase: purD (MJ205_08550).
(3) 5'-Phosphoribosylglycinamide <=> 5'-Phosphoribosyl-N-formylglycinamide. 10-Formyltetrahydrofolate + 5'-Phosphoribosylglycinamide <=> Tetrahydrofolate + 5'-Phosphoribosyl-N-formylglycinamide (R04325, EC 2.1.2.2). Catalysed by phosphoribosylglycinamide formyltransferase 1: purN (MJ205_01585).
(4) 5'-Phosphoribosyl-N-formylglycinamide <=> 2-(Formamido)-N1-(5'-phosphoribosyl)acetamidine. ATP + 5'-Phosphoribosyl-N-formylglycinamide + L-Glutamine + H2O <=> ADP + Orthophosphate + 2-(Formamido)-N1-(5'-phosphoribosyl)acetamidine + L-Glutamate (R04463, EC 6.3.5.3). Catalysed by phosphoribosylformylglycinamidine synthase: purL (MJ205_12345).
(5) 2-(Formamido)-N1-(5'-phosphoribosyl)acetamidine <=> Aminoimidazole ribotide. ATP + 2-(Formamido)-N1-(5'-phosphoribosyl)acetamidine <=> ADP + Orthophosphate + Aminoimidazole ribotide (R04208, EC 6.3.3.1). Catalysed by phosphoribosylformylglycinamidine cyclo-ligase: purM (MJ205_13840).
(6) Aminoimidazole ribotide <=> 5-Carboxyamino-1-(5-phospho-D-ribosyl)imidazole. Reaction R07404.
(7) 5-Carboxyamino-1-(5-phospho-D-ribosyl)imidazole <=> 1-(5-Phospho-D-ribosyl)-5-amino-4-imidazolecarboxylate (R07405, EC 5.4.99.18). Catalysed by 5-(carboxyamino)imidazole ribonucleotide mutase: purE (MJ205_18140).
(8) 1-(5-Phospho-D-ribosyl)-5-amino-4-imidazolecarboxylate <=> 1-(5'-Phosphoribosyl)-5-amino-4-(N-succinocarboxamide)-imidazole. Reaction R04591.
(9) 1-(5'-Phosphoribosyl)-5-amino-4-(N-succinocarboxamide)-imidazole <=> 1-(5'-Phosphoribosyl)-5-amino-4-imidazolecarboxamide. 1-(5'-Phosphoribosyl)-5-amino-4-(N-succinocarboxamide)-imidazole <=> Fumarate + 1-(5'-Phosphoribosyl)-5-amino-4-imidazolecarboxamide (R04559, EC 4.3.2.2). Catalysed by adenylosuccinate lyase: purB (MJ205_18640).
(10) 1-(5'-Phosphoribosyl)-5-amino-4-imidazolecarboxamide <=> 1-(5'-Phosphoribosyl)-5-formamido-4-imidazolecarboxamide. 10-Formyltetrahydrofolate + 1-(5'-Phosphoribosyl)-5-amino-4-imidazolecarboxamide <=> Tetrahydrofolate + 1-(5'-Phosphoribosyl)-5-formamido-4-imidazolecarboxamide (R04560, EC 2.1.2.3). Catalysed by phosphoribosylaminoimidazolecarboxamide formyltransferase / IMP cyclohydrolase: purH (MJ205_15740).
(11) 1-(5'-Phosphoribosyl)-5-formamido-4-imidazolecarboxamide <=> IMP. IMP + H2O <=> 1-(5'-Phosphoribosyl)-5-formamido-4-imidazolecarboxamide (R01127, EC 3.5.4.10). Catalysed by phosphoribosylaminoimidazolecarboxamide formyltransferase / IMP cyclohydrolase: purH.

[Heme biosynthesis, plants and bacteria, glutamate => heme (module M00121, complete in this genome)]
(1) L-Glutamate <=> L-Glutamyl-tRNA(Glu). tRNA(Glu) + L-Glutamate + ATP <=> L-Glutamyl-tRNA(Glu) + Diphosphate + AMP (R05578, EC 6.1.1.17). Catalysed by glutamyl-tRNA synthetase: gltX (MJ205_06305).
(2) L-Glutamyl-tRNA(Glu) <=> (S)-4-Amino-5-oxopentanoate. L-Glutamyl-tRNA(Glu) + NADPH + H+ <=> (S)-4-Amino-5-oxopentanoate + tRNA(Glu) + NADP+ (R04109, EC 1.2.1.70). Catalysed by glutamyl-tRNA reductase: hemA (MJ205_01135).
(3) (S)-4-Amino-5-oxopentanoate <=> 5-Aminolevulinate. 5-Aminolevulinate <=> (S)-4-Amino-5-oxopentanoate (R02272, EC 5.4.3.8). Catalysed by glutamate-1-semialdehyde 2,1-aminomutase: hemL (MJ205_15725).
(4) 5-Aminolevulinate <=> Porphobilinogen. 2 5-Aminolevulinate <=> Porphobilinogen + 2 H2O (R00036, EC 4.2.1.24). Catalysed by porphobilinogen synthase: hemB (MJ205_21500).
(5) Porphobilinogen <=> Hydroxymethylbilane. 4 Porphobilinogen + H2O <=> Hydroxymethylbilane + 4 Ammonia (R00084, EC 2.5.1.61). Catalysed by hydroxymethylbilane synthase: hemC (MJ205_04410).
(6) Hydroxymethylbilane <=> Uroporphyrinogen III. Reaction R03165.
(7) Uroporphyrinogen III <=> Coproporphyrinogen III. Uroporphyrinogen III <=> Coproporphyrinogen III + 4 CO2 (R03197, EC 4.1.1.37). Catalysed by uroporphyrinogen decarboxylase: hemE (MJ205_17160).
(8) Coproporphyrinogen III <=> Protoporphyrinogen IX. Coproporphyrinogen III + Oxygen <=> Protoporphyrinogen IX + 2 CO2 + 2 H2O (R03220, EC 1.3.3.3). Catalysed by coproporphyrinogen III oxidase: hemF (MJ205_08545). Alternatively: Coproporphyrinogen III + 2 S-Adenosyl-L-methionine <=> Protoporphyrinogen IX + 2 CO2 + 2 L-Methionine + 2 5'-Deoxyadenosine (R06895, EC 1.3.98.3). Catalysed by oxygen-independent coproporphyrinogen III oxidase: hemN (MJ205_03390).
(9) Protoporphyrinogen IX <=> Protoporphyrin. Reaction R03222 or R09489 or R12605.
(10) Protoporphyrin <=> Heme. Protoporphyrin + Fe2+ <=> Heme + 2 H+ (R00310, EC 4.98.1.1). Catalysed by protoporphyrin/coproporphyrin ferrochelatase: hemH (MJ205_14565).

[Histidine biosynthesis, PRPP => histidine (module M00026, complete in this genome)]
(1) 5-Phospho-alpha-D-ribose 1-diphosphate <=> 1-(5-Phospho-D-ribosyl)-ATP. 1-(5-Phospho-D-ribosyl)-ATP + Diphosphate <=> ATP + 5-Phospho-alpha-D-ribose 1-diphosphate (R01071, EC 2.4.2.17). Catalysed by ATP phosphoribosyltransferase: hisG (MJ205_00850).
(2) 1-(5-Phospho-D-ribosyl)-ATP <=> Phosphoribosyl-AMP. Reaction R04035.
(3) Phosphoribosyl-AMP <=> 5-(5-Phospho-D-ribosylaminoformimino)-1-(5-phosphoribosyl)-imidazole-4-carboxamide. Phosphoribosyl-AMP + H2O <=> 5-(5-Phospho-D-ribosylaminoformimino)-1-(5-phosphoribosyl)-imidazole-4-carboxamide (R04037, EC 3.5.4.19). Catalysed by phosphoribosyl-AMP cyclohydrolase: hisI (MJ205_00915).
(4) 5-(5-Phospho-D-ribosylaminoformimino)-1-(5-phosphoribosyl)-imidazole-4-carboxamide <=> N-(5'-Phospho-D-1'-ribulosylformimino)-5-amino-1-(5''-phospho-D-ribosyl)-4-imidazolecarboxamide (R04640, EC 5.3.1.16). Catalysed by phosphoribosylformimino-5-aminoimidazole carboxamide ribotide isomerase: hisA (MJ205_00895).
(5) N-(5'-Phospho-D-1'-ribulosylformimino)-5-amino-1-(5''-phospho-D-ribosyl)-4-imidazolecarboxamide <=> D-erythro-1-(Imidazol-4-yl)glycerol 3-phosphate. N-(5'-Phospho-D-1'-ribulosylformimino)-5-amino-1-(5''-phospho-D-ribosyl)-4-imidazolecarboxamide + L-Glutamine <=> D-erythro-1-(Imidazol-4-yl)glycerol 3-phosphate + 1-(5'-Phosphoribosyl)-5-amino-4-imidazolecarboxamide + L-Glutamate (R04558, EC 4.3.2.10). Catalysed by imidazole glycerol-phosphate synthase subunit HisF: hisF (MJ205_00905); imidazole glycerol-phosphate synthase subunit HisH: hisH (MJ205_00890).
(6) D-erythro-1-(Imidazol-4-yl)glycerol 3-phosphate <=> 3-(Imidazol-4-yl)-2-oxopropyl phosphate. D-erythro-1-(Imidazol-4-yl)glycerol 3-phosphate <=> 3-(Imidazol-4-yl)-2-oxopropyl phosphate + H2O (R03457, EC 4.2.1.19). Catalysed by imidazoleglycerol-phosphate dehydratase: hisB (MJ205_00885).
(7) 3-(Imidazol-4-yl)-2-oxopropyl phosphate <=> L-Histidinol phosphate. L-Histidinol phosphate + 2-Oxoglutarate <=> 3-(Imidazol-4-yl)-2-oxopropyl phosphate + L-Glutamate (R03243, EC 2.6.1.9). Catalysed by histidinol-phosphate aminotransferase: hisC (MJ205_00880), MJ205_03455.
(8) L-Histidinol phosphate <=> L-Histidinol. Reaction R03013.
(9) L-Histidinol <=> L-Histidinal. L-Histidinol + NAD+ <=> L-Histidinal + NADH + H+ (R03012, EC 1.1.1.23). Catalysed by histidinol dehydrogenase: hisD (MJ205_00855).
(10) L-Histidinal <=> L-Histidine. L-Histidinal + H2O + NAD+ <=> L-Histidine + NADH + H+ (R01163, EC 1.1.1.23). Catalysed by histidinol dehydrogenase: hisD.

[Lysine biosynthesis, succinyl-DAP pathway, aspartate => lysine (module M00016, complete in this genome)]
(1) L-Aspartate <=> 4-Phospho-L-aspartate. Reaction R00480.
(2) 4-Phospho-L-aspartate <=> L-Aspartate 4-semialdehyde. L-Aspartate 4-semialdehyde + Orthophosphate + NADP+ <=> 4-Phospho-L-aspartate + NADPH + H+ (R02291, EC 1.2.1.11). Catalysed by aspartate-semialdehyde dehydrogenase: asd (MJ205_14885).
(3) L-Aspartate 4-semialdehyde <=> (2S,4S)-4-Hydroxy-2,3,4,5-tetrahydrodipicolinate. Reaction R10147.
(4) (2S,4S)-4-Hydroxy-2,3,4,5-tetrahydrodipicolinate <=> 2,3,4,5-Tetrahydrodipicolinate. 2,3,4,5-Tetrahydrodipicolinate + NAD+ + H2O <=> (2S,4S)-4-Hydroxy-2,3,4,5-tetrahydrodipicolinate + NADH + H+ (R04198, EC 1.17.1.8). Catalysed by 4-hydroxy-tetrahydrodipicolinate reductase: dapB (MJ205_22155). Alternatively: 2,3,4,5-Tetrahydrodipicolinate + NADP+ + H2O <=> (2S,4S)-4-Hydroxy-2,3,4,5-tetrahydrodipicolinate + NADPH + H+ (R04199, EC 1.17.1.8). Catalysed by 4-hydroxy-tetrahydrodipicolinate reductase: dapB.
(5) 2,3,4,5-Tetrahydrodipicolinate <=> N-Succinyl-2-L-amino-6-oxoheptanedioate. Succinyl-CoA + 2,3,4,5-Tetrahydrodipicolinate + H2O <=> CoA + N-Succinyl-2-L-amino-6-oxoheptanedioate (R04365, EC 2.3.1.117). Catalysed by 2,3,4,5-tetrahydropyridine-2,6-dicarboxylate N-succinyltransferase: dapD (MJ205_09150).
(6) N-Succinyl-2-L-amino-6-oxoheptanedioate <=> N-Succinyl-LL-2,6-diaminoheptanedioate. N-Succinyl-LL-2,6-diaminoheptanedioate + 2-Oxoglutarate <=> N-Succinyl-2-L-amino-6-oxoheptanedioate + L-Glutamate (R04475, EC 2.6.1.17). Catalysed by N-succinyldiaminopimelate aminotransferase: dapC (MJ205_09145).
(7) N-Succinyl-LL-2,6-diaminoheptanedioate <=> LL-2,6-Diaminoheptanedioate. N-Succinyl-LL-2,6-diaminoheptanedioate + H2O <=> Succinate + LL-2,6-Diaminoheptanedioate (R02734, EC 3.5.1.18). Catalysed by succinyl-diaminopimelate desuccinylase: dapE (MJ205_09160).
(8) LL-2,6-Diaminoheptanedioate <=> meso-2,6-Diaminoheptanedioate (R02735, EC 5.1.1.7). Catalysed by diaminopimelate epimerase: dapF (MJ205_00200).
(9) meso-2,6-Diaminoheptanedioate <=> L-Lysine. meso-2,6-Diaminoheptanedioate <=> L-Lysine + CO2 (R00451, EC 4.1.1.20). Catalysed by diaminopimelate decarboxylase: lysA (MJ205_15215).

[Benzoate degradation, benzoate => catechol / methylbenzoate => methylcatechol (module M00551, complete in this genome)]
(1) Benzoate <=> (1R,6S)-1,6-Dihydroxycyclohexa-2,4-diene-1-carboxylate. Benzoate + NADH + H+ + Oxygen <=> (1R,6S)-1,6-Dihydroxycyclohexa-2,4-diene-1-carboxylate + NAD+ (R05621, EC 1.14.12.10). Catalysed by benzoate/toluate 1,2-dioxygenase subunit alpha: MJ205_11285; benzoate/toluate 1,2-dioxygenase subunit beta: benB (MJ205_11290); benzoate/toluate 1,2-dioxygenase reductase component: MJ205_11295.
(2) (1R,6S)-1,6-Dihydroxycyclohexa-2,4-diene-1-carboxylate <=> Catechol. (1R,6S)-1,6-Dihydroxycyclohexa-2,4-diene-1-carboxylate + NAD+ <=> Catechol + NADH + CO2 + H+ (R00813, EC 1.3.1.25). Catalysed by dihydroxycyclohexadiene carboxylate dehydrogenase: MJ205_11300.
(3) New starting compound: Toluate <=> cis-1,2-Dihydroxy-4-methylcyclohexa-3,5-diene-1-carboxylate. Toluate + Oxygen + NADH + H+ <=> cis-1,2-Dihydroxy-4-methylcyclohexa-3,5-diene-1-carboxylate + NAD+ (R05290, EC 1.14.12.-). Catalysed by benzoate/toluate 1,2-dioxygenase subunit alpha: MJ205_11285; benzoate/toluate 1,2-dioxygenase subunit beta: benB; benzoate/toluate 1,2-dioxygenase reductase component: MJ205_11295.
(4) cis-1,2-Dihydroxy-4-methylcyclohexa-3,5-diene-1-carboxylate <=> 4-Methylcatechol. cis-1,2-Dihydroxy-4-methylcyclohexa-3,5-diene-1-carboxylate + NAD+ <=> 4-Methylcatechol + CO2 + NADH + H+ (R05292, EC 1.3.1.67). Catalysed by dihydroxycyclohexadiene carboxylate dehydrogenase: MJ205_11300.
(5) New starting compound: o-Toluate <=> 1,2-Dihydroxy-6-methylcyclohexa-3,5-dienecarboxylate. o-Toluate + Oxygen + NADH + H+ <=> 1,2-Dihydroxy-6-methylcyclohexa-3,5-dienecarboxylate + NAD+ (R05428, EC 1.14.12.-). Catalysed by benzoate/toluate 1,2-dioxygenase subunit alpha: MJ205_11285; benzoate/toluate 1,2-dioxygenase subunit beta: benB; benzoate/toluate 1,2-dioxygenase reductase component: MJ205_11295.
(6) 1,2-Dihydroxy-6-methylcyclohexa-3,5-dienecarboxylate <=> 2,3-Dihydroxytoluene. 1,2-Dihydroxy-6-methylcyclohexa-3,5-dienecarboxylate + NAD+ <=> 2,3-Dihydroxytoluene + NADH + CO2 + H+ (R05314, EC 1.3.1.68). Catalysed by dihydroxycyclohexadiene carboxylate dehydrogenase: MJ205_11300.
(7) New starting compound: m-Methylbenzoate <=> 1,6-Dihydroxy-5-methylcyclohexa-2,4-dienecarboxylate. m-Methylbenzoate + NADH + Oxygen + H+ <=> 1,6-Dihydroxy-5-methylcyclohexa-2,4-dienecarboxylate + NAD+ (R05665, EC 1.14.12.-). Catalysed by benzoate/toluate 1,2-dioxygenase subunit alpha: MJ205_11285; benzoate/toluate 1,2-dioxygenase subunit beta: benB; benzoate/toluate 1,2-dioxygenase reductase component: MJ205_11295.
(8) 1,6-Dihydroxy-5-methylcyclohexa-2,4-dienecarboxylate <=> 2,3-Dihydroxytoluene. 1,6-Dihydroxy-5-methylcyclohexa-2,4-dienecarboxylate + NAD+ <=> 2,3-Dihydroxytoluene + CO2 + NADH + H+ (R05309, EC 1.3.1.-). Catalysed by dihydroxycyclohexadiene carboxylate dehydrogenase: MJ205_11300.

[Methylcitrate cycle (module M00982, complete in this genome)]
(1) Oxaloacetate + Propanoyl-CoA <=> 2-Methylcitrate. 2-Methylcitrate + CoA <=> Propanoyl-CoA + Oxaloacetate + H2O (R00931, EC 2.3.3.5). Catalysed by 2-methylcitrate synthase: prpC (MJ205_10785).
(2) 2-Methylcitrate <=> 2-Methyl-trans-aconitate. 2-Methylcitrate <=> 2-Methyl-trans-aconitate + H2O (R11263, EC 4.2.1.117). Catalysed by 2-methylcitrate dehydratase (2-methyl-trans-aconitate forming): acnD (MJ205_10780).
(3) 2-Methyl-trans-aconitate <=> (Z)-But-2-ene-1,2,3-tricarboxylate (R11264, EC 5.3.3.-). Catalysed by 2-methylaconitate isomerase: prpF (MJ205_10775).
(4) (Z)-But-2-ene-1,2,3-tricarboxylate <=> (2S,3R)-3-Hydroxybutane-1,2,3-tricarboxylate. (2S,3R)-3-Hydroxybutane-1,2,3-tricarboxylate <=> (Z)-But-2-ene-1,2,3-tricarboxylate + H2O (R04425, EC 4.2.1.99). Catalysed by aconitate hydratase 2 / 2-methylisocitrate dehydratase: acnB (MJ205_13430).
(5) (2S,3R)-3-Hydroxybutane-1,2,3-tricarboxylate <=> Succinate. (2S,3R)-3-Hydroxybutane-1,2,3-tricarboxylate <=> Pyruvate + Succinate (R00409, EC 4.1.3.30). Catalysed by isocitrate/methylisocitrate lyase: aceA (MJ205_06250).
(6) Succinate <=> Fumarate. Quinone + Succinate <=> Hydroquinone + Fumarate (R02164, EC 1.3.5.1). Catalysed by succinate dehydrogenase flavoprotein subunit: sdhA (MJ205_13470); succinate dehydrogenase cytochrome b subunit: sdhC (MJ205_13460); succinate dehydrogenase membrane anchor subunit: sdhD (MJ205_13465).
(7) Fumarate <=> (S)-Malate. (S)-Malate <=> Fumarate + H2O (R01082, EC 4.2.1.2). Catalysed by fumarate hydratase, class I: MJ205_03260; fumarate hydratase, class II: fumC (MJ205_03265).
(8) (S)-Malate <=> Oxaloacetate. (S)-Malate + Quinone <=> Oxaloacetate + Hydroquinone (R00361, EC 1.1.5.4). Catalysed by malate dehydrogenase (quinone): mqo (MJ205_01640).

[UDP-MurNAc biosynthesis, Fru-6P => UDP-MurNAc (module M00995, complete in this genome)]
(1) D-Fructose 6-phosphate <=> D-Glucosamine 6-phosphate. L-Glutamine + D-Fructose 6-phosphate <=> L-Glutamate + D-Glucosamine 6-phosphate (R00768, EC 2.6.1.16). Catalysed by glutamine---fructose-6-phosphate transaminase (isomerizing): glmS (MJ205_16650).
(2) D-Glucosamine 6-phosphate <=> alpha-D-Glucosamine 1-phosphate. alpha-D-Glucosamine 1-phosphate <=> D-Glucosamine 6-phosphate (R02060, EC 5.4.2.10). Catalysed by phosphoglucosamine mutase: glmM (MJ205_05910).
